AGORA2 Escherichia coli EC4100B: Geraniol degradation
Organism: Escherichia coli EC4100B
4 reactions and 9 genes.

1. geranyl-diphosphate diphosphate-lyase [(3R)-linalool-forming]
   Geranyl diphosphate + H2O ⇌ (3R)-Linalool + Diphosphate  (cytosol)
   Genes: ECOL_RS11820 or WP_000424181.1

2. geranial:NAD+ oxidoreductase
   H2O + NAD+ + trans-Citral ⇌ Geranic acid + 2 H+ + NADH  (cytosol)
   Genes: WP_000799956.1 or WP_001289165.1 or ECOL_RS08540

3. 3-hydroxy-5-methylhex-4-enoyl-CoA:NAD+ oxidoreductase
   3-Hydroxy-5-methylhex-4-enoyl-CoA + NAD+ ⇌ 5-Methyl-3-oxo-4-hexenoyl-CoA + H+ + NADH  (cytosol)
   Genes: ECOL_RS03825 or ECOL_RS0124525

4. 3-hydroxy-3-(4-methylpent-3-en-1-yl)glutaryl-CoA acetate-lyase
   3-Hydroxy-3-(4-methylpent-3-en-1-yl)glutaryl-CoA ⇌ 7-Methyl-3-oxo-6-octenoyl-CoA + Acetate  (cytosol)
   Genes: ECOL_RS19350 or WP_000224721.1